# Riboflavin metabolism - Mycobacterium tuberculosis BT2
KEGG pathway mtuu00740
Organism: Mycobacterium tuberculosis BT2 (Prokaryotes > Bacteria > Actinomycetota > Mycobacterium)
Projected from a reference pathway through KEGG orthologs, so not all of it need apply to this organism.
Class: Metabolism > Metabolism of cofactors and vitamins

## Riboflavin biosynthesis, plants and bacteria, GTP => riboflavin/FMN/FAD (module M00125, partly present)
Step 1: GTP => 2,5-Diamino-6-(5-phospho-D-ribosylamino)pyrimidin-4(3H)-one. GTP + 4 H2O <=> Formate + 2,5-Diamino-6-(5-phospho-D-ribosylamino)pyrimidin-4(3H)-one + 2 Orthophosphate (R00425, EC 3.5.4.25). Catalysed by 3,4-dihydroxy 2-butanone 4-phosphate synthase / GTP cyclohydrolase II: ribA2 (HKBT2_1512), ribA1 (HKBT2_2035).
Step 2: 2,5-Diamino-6-(5-phospho-D-ribosylamino)pyrimidin-4(3H)-one => 5-Amino-6-(5'-phosphoribosylamino)uracil. 2,5-Diamino-6-(5-phospho-D-ribosylamino)pyrimidin-4(3H)-one + H2O <=> 5-Amino-6-(5'-phosphoribosylamino)uracil + Ammonia (R03459, EC 3.5.4.26). Catalysed by diaminohydroxyphosphoribosylaminopyrimidine deaminase / 5-amino-6-(5-phosphoribosylamino)uracil reductase: ribG (HKBT2_1506).
Step 3: 5-Amino-6-(5'-phosphoribosylamino)uracil => 5-Amino-6-(5'-phospho-D-ribitylamino)uracil. 5-Amino-6-(5'-phospho-D-ribitylamino)uracil + NADP+ <=> 5-Amino-6-(5'-phosphoribosylamino)uracil + NADPH + H+ (R03458, EC 1.1.1.193). Catalysed by diaminohydroxyphosphoribosylaminopyrimidine deaminase / 5-amino-6-(5-phosphoribosylamino)uracil reductase: ribG.
Step 4: 5-Amino-6-(5'-phospho-D-ribitylamino)uracil => 5-Amino-6-(1-D-ribitylamino)uracil. Reaction R07280. No gene is listed for this step.
Step 5: New starting compound: D-Ribulose 5-phosphate => L-3,4-Dihydroxybutan-2-one 4-phosphate. D-Ribulose 5-phosphate <=> L-3,4-Dihydroxybutan-2-one 4-phosphate + Formate (R07281, EC 4.1.99.12). Catalysed by 3,4-dihydroxy 2-butanone 4-phosphate synthase / GTP cyclohydrolase II: ribA2, ribA1.
Step 6: 5-Amino-6-(1-D-ribitylamino)uracil + L-3,4-Dihydroxybutan-2-one 4-phosphate => 6,7-Dimethyl-8-(D-ribityl)lumazine. 5-Amino-6-(1-D-ribitylamino)uracil + L-3,4-Dihydroxybutan-2-one 4-phosphate <=> 6,7-Dimethyl-8-(D-ribityl)lumazine + 2 H2O + Orthophosphate (R04457, EC 2.5.1.78). Catalysed by 6,7-dimethyl-8-ribityllumazine synthase: HKBT2_1513.
Step 7: 6,7-Dimethyl-8-(D-ribityl)lumazine => Riboflavin. 2 6,7-Dimethyl-8-(D-ribityl)lumazine <=> Riboflavin + 5-Amino-6-(1-D-ribitylamino)uracil (R00066, EC 2.5.1.9). Catalysed by riboflavin synthase: ribC (HKBT2_1509).
Step 8: Riboflavin => FMN. ATP + Riboflavin <=> ADP + FMN (R00549, EC 2.7.1.26). Catalysed by riboflavin kinase / FMN adenylyltransferase: ribF (HKBT2_2935).
Step 9: FMN => FAD. ATP + FMN <=> Diphosphate + FAD (R00161, EC 2.7.7.2). Catalysed by riboflavin kinase / FMN adenylyltransferase: ribF.

## Further reactions
- Reduced FMN => Dimethylbenzimidazole. Reduced FMN + Oxygen <=> Dimethylbenzimidazole + D-Erythrose 4-phosphate + H2O (R09083, EC 1.13.11.79). Catalysed by 5,6-dimethylbenzimidazole synthase: HKBT2_0323.
